One subsystem of v4.1.2 (Halion1/dFBA-Y.lipo), a genome-scale metabolic model of Yarrowia lipolytica: 15 reactions and 23 genes.

- D-glyceraldehyde + H+ + NADPH → glycerol + NADP(+) in the cytoplasm. alcohol dehydrogenase (glycerol, NADP) (EC 1.1.1.-, 1.1.1.21), encoded by YALI0A15906g or YALI0B07117g or YALI0B21780g or YALI0C09119g or YALI0C13508g or YALI0D04092g or YALI0D07634g or YALI0E18348g or YALI0F06974g or YALI0F18590g. PMID 12210903. Reaction included due to bidirectional BLAST with S. cerevisiae gene, added by getModelFromHomology
- 2-methylbutanal + H+ + NADPH → 2-methylbutanol + NADP(+) in the cytoplasm. aldehyde dehydrogenase (2-methylbutanol, NADP) (EC 1.1.1.-, 1.1.1.2), encoded by YALI0A15906g or YALI0B07117g or YALI0B21780g or YALI0C09119g or YALI0C13508g or YALI0D04092g or YALI0E18348g or YALI0F06974g or YALI0F18590g. PMID 12210903, 12423374. Reaction included due to bidirectional BLAST with S. cerevisiae gene, added by getModelFromHomology
- H+ + NADPH + L-arabinose → NADP(+) + L-arabinitol in the cytoplasm. arabinose reductase (EC 1.1.1.-, 1.1.1.21), encoded by YALI0D07634g. Reaction included due to bidirectional BLAST with S. cerevisiae gene, added by getModelFromHomology
- D-glucitol + NAD → D-fructose + H+ + NADH in the cytoplasm. D-sorbitol dehydrogenase (D-fructose producing) (EC 1.1.1.14), encoded by YALI0E12463g. Reaction included due to orthology and bidirectional BLAST with S. cerevisiae gene, added by getModelFromHomology
- H+ + methylglyoxal + NADPH → (S)-lactaldehyde + NADP(+) in the cytoplasm. L-lactaldehyde:NADP+ 1-oxidoreductase (EC 1.1.1.-, 1.1.1.21, 1.1.1.265, 1.1.1.283), encoded by YALI0B08052g or YALI0C20251g or YALI0D07062g or YALI0D07634g or YALI0D08778g or YALI0D11616g or YALI0D12386g or YALI0F09097g or YALI0F24937g. PMID 12722185.
- L-glucitol + NAD → H+ + L-sorbose + NADH in the cytoplasm. L-sorbitol dehydrogenase (L-sorbose-producing) (EC 1.1.1.14), encoded by YALI0E12463g. Reaction included due to orthology and bidirectional BLAST with S. cerevisiae gene, added by getModelFromHomology
- D-ribulose 5-phosphate ⇌ D-xylulose 5-phosphate in the cytoplasm. ribulose 5-phosphate 3-epimerase (EC 5.1.3.1), encoded by YALI0C11880g. PMID 9032985. Reaction included due to orthology and bidirectional BLAST with S. cerevisiae gene, added by getModelFromHomology
- D-glucose 1-phosphate + H+ + UTP ⇌ diphosphate + UDP-D-glucose in the cytoplasm. UTP-glucose-1-phosphate uridylyltransferase (EC 2.7.7.9), encoded by YALI0A02310g. PMID 7588797. Reaction included due to orthology and bidirectional BLAST with S. cerevisiae gene, added by getModelFromHomology
- H2O + 2 NAD + UDP-D-glucose ⇌ 3 H+ + 2 NADH + UDP-D-glucuronate in the cytoplasm. UDP-glucose:NAD+ 6-oxidoreductase (EC 1.1.1.22), encoded by YALI0D02321g. Reaction curated by previous model reconstruction (iNL895, iYL619_PCP, etc.)
- H+ + NADPH + D-xylose → NADP(+) + xylitol in the cytoplasm. xylose reductase (EC 1.1.1.-, 1.1.1.21), encoded by YALI0D07634g. Reaction included due to bidirectional BLAST with S. cerevisiae gene, added by getModelFromHomology
- NAD + xylitol → D-xylulose + H+ + NADH in the cytoplasm. xylitol dehydrogenase (D-xyulose-forming) (EC 1.1.1.9), encoded by YALI0E12463g. Reaction included due to orthology and bidirectional BLAST with S. cerevisiae gene, added by getModelFromHomology
- ATP + D-xylulose → ADP + D-xylulose 5-phosphate + H+ in the cytoplasm. xylulokinase (EC 2.7.1.17), encoded by YALI0F10923g. Reaction included due to orthology and bidirectional BLAST with S. cerevisiae gene, added by getModelFromHomology
- D-xylulose + H+ + NADH ⇌ NAD + D-arabinitol in the cytoplasm. arabinitol dehydrogenase (EC 1.1.1.11), no gene assigned. Manual curation from iYali4
- ADP + D-erythrose 4-phosphate ⇌ ATP + erythrose in the cytoplasm. erythrose kinase, no gene assigned. Manual curation from iYali4
- H+ + NADH + erythrose ⇌ NAD + erythritol in the cytoplasm. erythrose reductase (EC 1.1.1.21), encoded by YALI0D07634g or YALI0F18590g or YALI0C13508g. Manual curation from iYali4

Subsystem: Pentose and glucuronate interconversions